Fatty acid oxidation in Homo sapiens (part 2 of 3)
Subsystem of blankName (saracardoso/Metabolic_Models), a genome-scale metabolic model of Homo sapiens. It holds 455 reactions and 65 genes.

164. Fatty Acid Beta Oxidation (C18->C18Oh), Mitochondrial
   FAD + H2O + stearoyl-CoA → FADH2 + (S)-3-Hydroxyoctadecanoyl Coenzyme A  (mitochondria)
   Genes: ACADVL and HADHA
   Evidence: PMID 11751554

165. Transport of (S)-3-Hydroxyoctadecanoyl Coenzyme A from Mitochondria into the Cytosol
   (S)-3-Hydroxyoctadecanoyl Coenzyme A [mitochondria] ⇌ (S)-3-Hydroxyoctadecanoyl Coenzyme A [cytosol]
   Genes: DBI
   Evidence: PMID 20511713, 11859412, 16908521, 8001684

166. Beta Oxidation of Fatty Acid, EC 4.2.1.74
   CoA + dihomo-gamma-linolenoyl-CoA + FAD + H2O + NAD+ → acetyl-CoA + FADH2 + gamma-linolenoyl-CoA + H+ + NADH  (mitochondria)
   Genes: ACADM or ACADS

167. Beta Oxidation of Fatty Acid, EC 4.2.1.74
   5 CoA + gamma-linolenoyl-CoA + 5 H2O + 5 NAD+ + 2 O2 → 5 acetyl-CoA + 5 H+ + 2 H2O2 + 5 NADH + octanoyl-CoA  (mitochondria)
   Genes: ACADM or ACADS

168. Fatty Acid Beta Oxidation (C18:3->C16:3), Mitochondrial
   CoA + FAD + gamma-linolenoyl-CoA + H2O + NAD+ → acetyl-CoA + FADH2 + H+ + NADH + 4,7,10-Hexadecatrienoyl Coenzyme A  (mitochondria)
   Genes: ACADVL and HADHA and HADHB
   Evidence: PMID 20195903, 20490924, 17143551

169. Fatty Acid Beta Oxidation (C16:3->C16:4), Mitochondrial
   FAD + 4,7,10-Hexadecatrienoyl Coenzyme A → FADH2 + 2,4,7,10-Hexadecatetraenoyl Coenzyme A  (mitochondria)
   Genes: ACADVL
   Evidence: PMID 17374501

170. Fatty Acid Beta Oxidation (C16:4->C16:3), Mitochondrial
   H+ + NADPH + 2,4,7,10-Hexadecatetraenoyl Coenzyme A → NADP+ + 3,7,10-Hexadecatrienoyl Coenzyme A  (mitochondria)
   Genes: DECR1
   Evidence: PMID 7818482

171. Isomerization (C16:3), Mitochondrial
   3,7,10-Hexadecatrienoyl Coenzyme A → 2,7,10-Hexadecatrienoyl Coenzyme A  (mitochondria)
   Genes: ECI1
   Evidence: PMID 15351645

172. Fatty Acid Beta Oxidation (C16:3->C14:2), Mitochondrial
   CoA + H2O + NAD+ + 2,7,10-Hexadecatrienoyl Coenzyme A → acetyl-CoA + H+ + NADH + 5,8-Tetradecadienoyl Coenzyme A  (mitochondria)
   Genes: HADHA and HADHB
   Evidence: PMID 20195903, 20490924, 17143551

173. Fatty Acid Beta Oxidation (C14:2->C12:2), Mitochondrial
   CoA + FAD + H2O + NAD+ + 5,8-Tetradecadienoyl Coenzyme A → acetyl-CoA + FADH2 + H+ + NADH + 3,6-Dodecadienoyl Coenzyme A  (mitochondria)
   Genes: ACADVL and HADHA and HADHB
   Evidence: PMID 20195903, 20490924, 17143551

174. Isomerization (C12:2), Mitochondrial
   3,6-Dodecadienoyl Coenzyme A → 2,6-Dodecadienoyl Coenzyme A  (mitochondria)
   Genes: ECI1
   Evidence: PMID 15351645

175. Fatty Acid Beta Oxidation (C12:2->C10:1), Mitochondrial
   CoA + H2O + NAD+ + 2,6-Dodecadienoyl Coenzyme A → 4-cis-decenoyl-CoA + acetyl-CoA + H+ + NADH  (mitochondria)
   Genes: ECHS1 and HADH and ACAA2
   Evidence: PMID 20195903, 20490924, 17143551

176. Acyl Coenzyme A Oxidase, EC 1.3.3.6
   4-cis-decenoyl-CoA + O2 → 2-trans-4-cis-decadienoyl-CoA + H2O2  (mitochondria)
   Genes: ACOX1
   Evidence: PMID 11356164, 7775433 Closed in the default model.

177. Reduction (C10:2->C10:1), Mitochondrial
   2-trans-4-cis-decadienoyl-CoA + H+ + NADPH → NADP+ + trans-3-decenoyl-CoA  (mitochondria)
   Genes: DECR1
   Evidence: PMID 7818482

178. Beta Oxidation Fatty Acid, EC 4.2.1.74
   (8Z,11Z,14Z,17Z)-eicosatetraenoyl-CoA + CoA + FAD + H2O + NAD+ → (6Z,9Z,12Z,15Z)-octadecatetraenoyl-CoA + acetyl-CoA + FADH2 + H+ + NADH  (mitochondria)
   Genes: ACADM or ACADS

179. Beta Oxidation of Fatty Acid, EC 4.2.1.74
   (6Z,9Z,12Z,15Z)-octadecatetraenoyl-CoA + 5 CoA + FAD + 5 H2O + 5 NAD+ → 5 acetyl-CoA + FADH2 + 5 H+ + 5 NADH + octanoyl-CoA  (mitochondria)
   Genes: ACADM or ACADS

180. Fatty Acid Beta Oxidation (C18:4->C16:4), Mitochondrial
   (6Z,9Z,12Z,15Z)-octadecatetraenoyl-CoA + CoA + FAD + H2O + NAD+ → acetyl-CoA + FADH2 + H+ + NADH + 4,7,10,13-Hexadecatetraenoyl Coenzyme A  (mitochondria)
   Genes: ACADVL and HADHA and HADHB
   Evidence: PMID 20195903, 20490924, 17143551

181. Fatty Acid Beta Oxidation (C16:4->C16:5), Mitochondrial
   FAD + 4,7,10,13-Hexadecatetraenoyl Coenzyme A → FADH2 + 2,4,7,10,13-Hexadecapentaenoyl Coenzyme A  (mitochondria)
   Genes: ACADVL
   Evidence: PMID 17374501

182. Fatty Acid Beta Oxidation (C16:5->C16:4), Mitochondrial
   H+ + NADPH + 2,4,7,10,13-Hexadecapentaenoyl Coenzyme A → NADP+ + 3,7,10,13-Hexadecatetraenoyl Coenzyme A  (mitochondria)
   Genes: DECR1
   Evidence: PMID 7818482

183. Isomerization (C16:4), Mitochondrial
   3,7,10,13-Hexadecatetraenoyl Coenzyme A → 2,7,10,13-Hexadecatetraenoyl Coenzyme A  (mitochondria)
   Genes: ECI1
   Evidence: PMID 15351645

184. Fatty Acid Beta Oxidation (C16:4->C14:3), Mitochondrial
   CoA + H2O + NAD+ + 2,7,10,13-Hexadecatetraenoyl Coenzyme A → acetyl-CoA + H+ + NADH + 5,8,11-Tetradecatrienoyl Coenzyme A  (mitochondria)
   Genes: HADHA and HADHB
   Evidence: PMID 20195903, 20490924, 17143551

185. Beta Oxidation of Long Chain Fatty Acid, EC 4.2.1.74
   (7Z,10Z,13Z,16Z)-docosatetraenoyl-CoA + CoA + FAD + H2O + NAD+ → acetyl-CoA + arachidonyl-CoA + FADH2 + H+ + NADH  (mitochondria)
   Genes: ACADM or ACADS

186. Beta Oxidation of Long Chain Fatty Acid, EC 1.3.99.3
   arachidonyl-CoA + 9 CoA + 5 FAD + 9 H2O + 9 NAD+ → 10 acetyl-CoA + 5 FADH2 + 9 H+ + 9 NADH  (mitochondria)
   Genes: ACADM or ACADS
   Evidence: PMID 2565344, 3035565

187. Beta Oxidation of Long Chain Fatty Acid, EC 4.2.1.74
   (4Z,7Z,10Z,13Z,16Z)-docosapentaenoyl-CoA + CoA + H2O + NAD+ + O2 → (5Z,8Z,11Z,14Z,17Z)-eicosapentaenoyl-CoA + acetyl-CoA + H+ + H2O2 + NADH  (mitochondria)
   Genes: ACADM or ACADS

188. Beta Oxidation of Fatty Acid, EC 4.2.1.74
   (5Z,8Z,11Z,14Z,17Z)-eicosapentaenoyl-CoA + CoA + H2O + NAD+ → (6Z,9Z,12Z,15Z)-octadecatetraenoyl-CoA + acetyl-CoA + H+ + NADH  (mitochondria)
   Genes: ACADM or ACADS

189. Beta Oxidation of Long Chain Fatty Acid, EC 4.2.1.74
   (4Z,7Z,10Z,13Z,16Z,19Z)-docosahexaenoyl-CoA + CoA + H2O + NAD+ → (5Z,8Z,11Z,14Z,17Z)-eicosapentaenoyl-CoA + acetyl-CoA + H+ + NADH  (mitochondria)
   Genes: ACADM or ACADS
   Evidence: PMID 2565344, 3035565

190. Beta Oxidation of Long Chain Fatty Acid, EC 4.2.1.74
   (15Z)-tetracosenoyl-CoA + 3 CoA + 3 H2O + 3 NAD+ + 3 O2 → 3 acetyl-CoA + 3 H+ + 3 H2O2 + 3 NADH + oleoyl-CoA  (peroxisome)
   Genes: (ACAA1 and HSD17B4 and ACOX1) or (ACAA1 and EHHADH and ACOX1) Closed in the default model.

191. Acetyl Coenzyme A C-Acyltransferase, EC 2.3.1.16
   3-oxo-all-cis-6,9,12,15,18-tetracosapentaenoyl-CoA + CoA + 2 H+ ⇌ acetyl-CoA + (7Z,10Z,13Z,16Z)-docosatetraenoyl-CoA  (peroxisome)
   Genes: ACAA1
   Evidence: PMID 11734209

192. Beta Oxidation of Long Chain Fatty Acid, EC 4.2.1.74
   CoA + H2O + NAD+ + O2 + (7Z,10Z,13Z,16Z)-docosatetraenoyl-CoA → acetyl-CoA + arachidonyl-CoA + H+ + H2O2 + NADH  (peroxisome)
   Genes: (ACAA1 and HSD17B4 and ACOX1) or (ACAA1 and EHHADH and ACOX1) Closed in the default model.

193. Palmitoyl Coenzyme A:L-Carnitine O-Palmitoyltransferase, EC 2.3.1.21
   arachidonyl-CoA + L-carnitine → CoA + arachidonyl-carnitine  (peroxisome)
   Genes: CPT1A and CPT2
   Evidence: PMID 1735445, 1988962, 2355017, 6361812, 7892212 Closed in the default model.

194. Beta Oxidation of Long Chain Fatty Acid, EC 4.2.1.74
   (9Z,12Z,15Z,18Z)-tetracosatetraenoyl-CoA + CoA + H2O + NAD+ + O2 → acetyl-CoA + H+ + H2O2 + NADH + (7Z,10Z,13Z,16Z)-docosatetraenoyl-CoA  (peroxisome)
   Genes: (ACAA1 and HSD17B4 and ACOX1) or (ACAA1 and EHHADH and ACOX1)

195. Beta Oxidation of Long Chain Fatty Acid, EC 4.2.1.74
   (9Z,12Z,15Z,18Z,21Z)-tetracosapentaenoyl-CoA + CoA + H2O + NAD+ + O2 → acetyl-CoA + H+ + H2O2 + NADH + (7Z,10Z,13Z,16Z,19Z)-docosapentaenoyl-CoA  (peroxisome)
   Genes: (ACAA1 and HSD17B4 and ACOX1) or (ACAA1 and EHHADH and ACOX1) Closed in the default model.

196. Beta Oxidation of Long Chain Fatty Acid, EC 4.2.1.74
   (6Z,9Z,12Z,15Z,18Z)-tetracosapentaenoyl-CoA + CoA + H2O + NAD+ + O2 → (4Z,7Z,10Z,13Z,16Z)-docosapentaenoyl-CoA + acetyl-CoA + H+ + H2O2 + NADH  (peroxisome)
   Genes: (ACAA1 and HSD17B4 and ACOX1) or (ACAA1 and EHHADH and ACOX1) Closed in the default model.

197. Beta Oxidation of Long Chain Fatty Acid, EC 4.2.1.74
   (4Z,7Z,10Z,13Z,16Z)-docosapentaenoyl-CoA + CoA + H2O + NAD+ + O2 → acetyl-CoA + H+ + H2O2 + NADH + (5Z,8Z,11Z,14Z,17Z)-eicosapentaenoyl-CoA  (peroxisome)
   Genes: (ACAA1 and HSD17B4 and ACOX1) or (ACAA1 and EHHADH and ACOX1) Closed in the default model.

198. Beta Oxidation of Long Chain Fatty Acid, EC 4.2.1.74
   CoA + H2O + NAD+ + (5Z,8Z,11Z,14Z,17Z)-eicosapentaenoyl-CoA → acetyl-CoA + H+ + NADH + (6Z,9Z,12Z,15Z)-octadecatetraenoyl-CoA  (peroxisome)
   Genes: (ACAA1 and EHHADH and ACOX1) or (ACAA1 and HSD17B4 and ACOX1) Closed in the default model.

199. Beta Oxidation of Long Chain Fatty Acid, EC 4.2.1.74
   5 CoA + 5 H2O + 5 NAD+ + O2 + (6Z,9Z,12Z,15Z)-octadecatetraenoyl-CoA → 5 acetyl-CoA + 5 H+ + H2O2 + 5 NADH + octanoyl-CoA  (peroxisome)
   Genes: (ACAA1 and HSD17B4 and ACOX1) or (ACAA1 and EHHADH and ACOX1) Closed in the default model.

200. Fatty Acid Beta Oxidation (C8->C6), Peroxisomal
   CoA + H2O + NAD+ + O2 + octanoyl-CoA → acetyl-CoA + H+ + H2O2 + hexanoyl-CoA + NADH  (peroxisome)
   Genes: ACAA1 and EHHADH and HSD17B4 and ACOX1
   Evidence: PMID 11411544 Closed in the default model.

201. Fatty Acid Beta Oxidation (C6->C4), Peroxisomal
   CoA + H2O + hexanoyl-CoA + NAD+ + O2 → acetyl-CoA + butyryl-CoA + H+ + H2O2 + NADH  (peroxisome)
   Genes: ACAA1 and EHHADH and HSD17B4 and ACOX1
   Evidence: PMID 11356164 Closed in the default model.

202. Acylcoa Hydrolase, Peroxisome
   H2O + hexanoyl-CoA → CoA + H+ + Hexanoate (N-C6:0)  (peroxisome) Closed in the default model.

203. Fatty Acid Beta Oxidation (C18:4->C16:4), Peroxisomal
   CoA + H2O + NAD+ + O2 + (6Z,9Z,12Z,15Z)-octadecatetraenoyl-CoA → acetyl-CoA + H+ + H2O2 + NADH + 4,7,10,13-Hexadecatetraenoyl Coenzyme A  (peroxisome)
   Genes: ACAA1 and EHHADH and HSD17B4 and ACOX1
   Evidence: PMID 20558530

204. Fatty Acid Beta Oxidation (C16:4->C16:5), Peroxisomal
   O2 + 4,7,10,13-Hexadecatetraenoyl Coenzyme A → H2O2 + 2,4,7,10,13-Hexadecapentaenoyl Coenzyme A  (peroxisome)
   Genes: ACOX1
   Evidence: PMID 18536048, 17458872

205. Fatty Acid Beta Oxidation (C16:5->C16:4), Peroxisomal
   H+ + NADPH + 2,4,7,10,13-Hexadecapentaenoyl Coenzyme A → NADP+ + 3,7,10,13-Hexadecatetraenoyl Coenzyme A  (peroxisome)
   Genes: DECR2
   Evidence: PMID 11514237

206. Isomerization (C16:4), Peroxisomal
   3,7,10,13-Hexadecatetraenoyl Coenzyme A → 2,7,10,13-Hexadecatetraenoyl Coenzyme A  (peroxisome)
   Genes: EHHADH or ECI2
   Evidence: PMID 1495956, 2303409, 10419495, 3582650

207. Fatty Acid Beta Oxidation (C16:4->C14:3), Peroxisomal
   CoA + H2O + NAD+ + 2,7,10,13-Hexadecatetraenoyl Coenzyme A → acetyl-CoA + H+ + NADH + 5,8,11-Tetradecatrienoyl Coenzyme A  (peroxisome)
   Genes: ACAA1 and EHHADH and HSD17B4
   Evidence: PMID 7876265, 20558530

208. Fatty Acid Beta Oxidation (C14:3->C12:3), Peroxisomal
   CoA + H2O + NAD+ + O2 + 5,8,11-Tetradecatrienoyl Coenzyme A → acetyl-CoA + H+ + H2O2 + NADH + 3,6,9-Dodecatrienoyl Coenzyme A  (peroxisome)
   Genes: ACAA1 and EHHADH and HSD17B4 and ACOX1
   Evidence: PMID 20558530

209. Isomerization (C12:3), Peroxisomal
   3,6,9-Dodecatrienoyl Coenzyme A → 2,6,9-Dodecatrienoyl Coenzyme A  (peroxisome)
   Genes: EHHADH or ECI2
   Evidence: PMID 1495956, 2303409, 10419495, 3582650

210. Fatty Acid Beta Oxidation (C12:3->C10:2), Peroxisomal
   CoA + H2O + NAD+ + 2,6,9-Dodecatrienoyl Coenzyme A → acetyl-CoA + H+ + NADH + 4,7-Decadienoyl Coenzyme A  (peroxisome)
   Genes: ACAA1 and EHHADH and HSD17B4
   Evidence: PMID 20558530, 20064629

211. Fatty Acid Beta Oxidation (C10:2->C10:3), Peroxisomal
   O2 + 4,7-Decadienoyl Coenzyme A → H2O2 + 2,4,7-Decatrienoyl Coenzyme A  (peroxisome)
   Genes: ACOX1
   Evidence: PMID 18536048, 17458872

212. Fatty Acid Beta Oxidation (C10:3->C10:2), Peroxisomal
   H+ + NADPH + 2,4,7-Decatrienoyl Coenzyme A → NADP+ + 3,7-Decadienoyl Coenzyme A  (peroxisome)
   Genes: DECR2
   Evidence: PMID 11514237

213. Isomerization (C10:2), Peroxisomal
   3,7-Decadienoyl Coenzyme A → 2,7-Decadienoyl Coenzyme A  (peroxisome)
   Genes: EHHADH or ECI2
   Evidence: PMID 1495956, 2303409, 10419495, 3582650

214. Fatty Acid Beta Oxidation (C10:2->C8:1), Peroxisomal
   CoA + H2O + NAD+ + 2,7-Decadienoyl Coenzyme A → acetyl-CoA + H+ + NADH + 5-Octenoyl Coenzyme A  (peroxisome)
   Genes: ACAA1 and EHHADH and HSD17B4
   Evidence: PMID 20558530

215. Fatty Acid Beta Oxidation (C8:1->C6:1), Peroxisomal
   CoA + H2O + NAD+ + O2 + 5-Octenoyl Coenzyme A → acetyl-CoA + H+ + H2O2 + NADH + 3-Hexenoyl Coenzyme A  (peroxisome)
   Genes: ACAA1 and EHHADH and HSD17B4 and ACOX1
   Evidence: PMID 20558530

216. Isomerization (C6:1), Peroxisomal
   3-Hexenoyl Coenzyme A → (2E)-hexenoyl-CoA  (peroxisome)
   Genes: EHHADH or ECI2
   Evidence: PMID 1495956, 2303409, 10419495, 3582650

217. Fatty Acid Beta Oxidation (C6:1->C4:0), Peroxisomal
   (2E)-hexenoyl-CoA + CoA + H2O + NAD+ → acetyl-CoA + butyryl-CoA + H+ + NADH  (peroxisome)
   Genes: ACAA1 and EHHADH and HSD17B4
   Evidence: PMID 20064629

218. Fatty Acid Beta Oxidation (C22:5->C22:6), Peroxisomal
   (4Z,7Z,10Z,13Z,16Z)-docosapentaenoyl-CoA + O2 → H2O2 + 2,4,7,10,13,16-Docosahexenoyl Coenzyme A  (peroxisome)
   Genes: ACOX1
   Evidence: PMID 18536048, 17458872

219. Fatty Acid Beta Oxidation (C22:6->C22:5), Peroxisomal
   H+ + NADPH + 2,4,7,10,13,16-Docosahexenoyl Coenzyme A → NADP+ + 3,7,10,13,16-Docosapentenoyl Coenzyme A  (peroxisome)
   Genes: DECR2
   Evidence: PMID 11514237

220. Isomerization (C22:5), Peroxisomal
   3,7,10,13,16-Docosapentenoyl Coenzyme A → 2,7,10,13,16-Docosapentenoyl Coenzyme A  (peroxisome)
   Genes: EHHADH or ECI2
   Evidence: PMID 1495956, 2303409, 10419495, 3582650

221. Fatty Acid Beta Oxidation (C22:5->C20:4), Peroxisomal
   CoA + H2O + NAD+ + 2,7,10,13,16-Docosapentenoyl Coenzyme A → acetyl-CoA + H+ + NADH + 5,8,11,14-Eicosatetraenoyl Coenzyme A  (peroxisome)
   Genes: ACAA1 and EHHADH and HSD17B4
   Evidence: PMID 20064629

222. Fatty Acid Beta Oxidation (C20:4->C20:5), Peroxisomal
   O2 + 5,8,11,14-Eicosatetraenoyl Coenzyme A → H2O2 + 2,5,8,11,14-Eicosapentaenoyl Coenzyme A  (peroxisome)
   Genes: ACOX1
   Evidence: PMID 18536048, 17458872

223. Fatty Acid Beta Oxidation (C20:5->C18:4), Peroxisomal
   CoA + H2O + NAD+ + 2,5,8,11,14-Eicosapentaenoyl Coenzyme A → acetyl-CoA + H+ + NADH + 3,6,9,12-Octadecatetraenoyl Coenzyme A  (peroxisome)
   Genes: ACAA1 and EHHADH and HSD17B4
   Evidence: PMID 20064629

224. Isomerization (C18:4), Peroxisomal
   3,6,9,12-Octadecatetraenoyl Coenzyme A → 2,6,9,12-Octadecatetraenoyl Coenzyme A  (peroxisome)
   Genes: EHHADH or ECI2
   Evidence: PMID 1495956, 2303409, 10419495, 3582650

225. Fatty Acid Beta Oxidation (C18:4->C16:3), Peroxisomal
   CoA + H2O + NAD+ + 2,6,9,12-Octadecatetraenoyl Coenzyme A → acetyl-CoA + H+ + NADH + 4,7,10-Hexadecatrienoyl Coenzyme A  (peroxisome)
   Genes: ACAA1 and EHHADH and HSD17B4
   Evidence: PMID 20064629

226. Fatty Acid Beta Oxidation (C16:3->C16:4), Peroxisomal
   O2 + 4,7,10-Hexadecatrienoyl Coenzyme A → H2O2 + 2,4,7,10-Hexadecatetraenoyl Coenzyme A  (peroxisome)
   Genes: ACOX1
   Evidence: PMID 18536048, 17458872

227. Fatty Acid Beta Oxidation (C16:4->C16:3), Peroxisomal
   H+ + NADPH + 2,4,7,10-Hexadecatetraenoyl Coenzyme A → NADP+ + 3,7,10-Hexadecatrienoyl Coenzyme A  (peroxisome)
   Genes: DECR2
   Evidence: PMID 11514237

228. Isomerization (C16:3), Peroxisomal
   3,7,10-Hexadecatrienoyl Coenzyme A → 2,7,10-Hexadecatrienoyl Coenzyme A  (peroxisome)
   Genes: EHHADH or ECI2
   Evidence: PMID 1495956, 2303409, 10419495, 3582650

229. Fatty Acid Beta Oxidation (C16:3->C14:2), Peroxisomal
   CoA + H2O + NAD+ + 2,7,10-Hexadecatrienoyl Coenzyme A → acetyl-CoA + H+ + NADH + 5,8-Tetradecadienoyl Coenzyme A  (peroxisome)
   Genes: ACAA1 and EHHADH and HSD17B4
   Evidence: PMID 20558530

230. Fatty Acid Beta Oxidation (C14:2->C12:2), Peroxisomal
   CoA + H2O + NAD+ + O2 + 5,8-Tetradecadienoyl Coenzyme A → acetyl-CoA + H+ + H2O2 + NADH + 3,6-Dodecadienoyl Coenzyme A  (peroxisome)
   Genes: ACAA1 and EHHADH and HSD17B4 and ACOX1
   Evidence: PMID 20558530

231. Isomerization (C12:2), Peroxisomal
   3,6-Dodecadienoyl Coenzyme A → 2,6-Dodecadienoyl Coenzyme A  (peroxisome)
   Genes: EHHADH or ECI2
   Evidence: PMID 1495956, 2303409, 10419495, 3582650

232. Fatty Acid Beta Oxidation (C12:2->C10:1), Peroxisomal
   CoA + H2O + NAD+ + 2,6-Dodecadienoyl Coenzyme A → 4-cis-decenoyl-CoA + acetyl-CoA + H+ + NADH  (peroxisome)
   Genes: ACAA1 and EHHADH and HSD17B4
   Evidence: PMID 20558530

233. RE1519X, EC 1.3.99.13
   4-cis-decenoyl-CoA + FAD → 2-trans-4-cis-decadienoyl-CoA + FADH2  (peroxisome)
   Genes: ACOX3 or ACOX1
   Evidence: PMID 10407780, 11356167, 8973539

234. Fatty Acid Beta Oxidation (C10:2->C10:1), Peroxisomal
   2-trans-4-cis-decadienoyl-CoA + H+ + NADPH → NADP+ + trans-3-decenoyl-CoA  (peroxisome)
   Genes: DECR2
   Evidence: PMID 11514237

235. Fatty Acid Beta Oxidation (C10:1->C10:2), Peroxisomal
   4-cis-decenoyl-CoA + O2 → 2-trans-4-cis-decadienoyl-CoA + H2O2  (peroxisome)
   Genes: ACOX1
   Evidence: PMID 18536048, 17458872 Closed in the default model.

236. Beta Oxidation of Long Chain Fatty Acid, EC 4.2.1.74
   (6Z,9Z,12Z,15Z,18Z,21Z)-tetracosahexaenoyl-CoA + CoA + H2O + NAD+ + O2 → (4Z,7Z,10Z,13Z,16Z,19Z)-docosahexaenoyl-CoA + acetyl-CoA + H+ + H2O2 + NADH  (peroxisome)
   Genes: (ACAA1 and HSD17B4 and ACOX1) or (ACAA1 and EHHADH and ACOX1) Closed in the default model.

237. Beta Oxidation of Long Chain Fatty Acid, EC 4.2.1.74
   (4Z,7Z,10Z,13Z,16Z,19Z)-docosahexaenoyl-CoA + CoA + H2O + NAD+ → acetyl-CoA + H+ + NADH + (5Z,8Z,11Z,14Z,17Z)-eicosapentaenoyl-CoA  (peroxisome)
   Genes: (ACAA1 and HSD17B4 and ACOX1) or (ACAA1 and EHHADH and ACOX1) Closed in the default model.

238. Beta Oxidation of Long Chain Fatty Acid, EC 4.2.1.74
   CoA + H2O + hexacosanoyl-CoA + NAD+ + O2 → acetyl-CoA + H+ + H2O2 + NADH + tetracosanoyl-CoA  (peroxisome)
   Genes: (ACAA1 and HSD17B4 and ACOX1) or (ACAA1 and EHHADH and ACOX1) Closed in the default model.

239. Beta Oxidation of Long Chain Fatty Acid, EC 4.2.1.74
   2 CoA + 2 H2O + 2 NAD+ + 2 O2 + tetracosanoyl-CoA → 2 acetyl-CoA + eicosanoyl-CoA + 2 H+ + 2 H2O2 + 2 NADH  (peroxisome)
   Genes: (ACAA1 and HSD17B4 and ACOX1) or (ACAA1 and EHHADH and ACOX1) Closed in the default model.

240. Beta Oxidation of Long Chain Fatty Acid, EC 4.2.1.74
   CoA + eicosanoyl-CoA + H2O + NAD+ + O2 → acetyl-CoA + H+ + H2O2 + NADH + stearoyl-CoA  (peroxisome)
   Genes: (ACAA1 and HSD17B4 and ACOX1) or (ACAA1 and EHHADH and ACOX1) Closed in the default model.

241. Beta Oxidation of Long Chain Fatty Acid, EC 2.3.1.16
   CoA + H2O + NAD+ + O2 + stearoyl-CoA → acetyl-CoA + H+ + H2O2 + NADH + palmitoyl-CoA  (peroxisome)
   Genes: (ACAA1 and HSD17B4 and ACOX1) or (ACAA1 and EHHADH and ACOX1) Closed in the default model.

242. Beta Oxidation of Long Chain Fatty Acid, EC 4.2.1.74
   4 CoA + 4 H2O + 4 NAD+ + 4 O2 + palmitoyl-CoA → 4 acetyl-CoA + 4 H+ + 4 H2O2 + 4 NADH + octanoyl-CoA  (peroxisome)
   Genes: (ACAA1 and HSD17B4 and ACOX1) or (ACAA1 and EHHADH and ACOX1) Closed in the default model.

243. Palmitoyl Coenzyme A:L-Carnitine O-Palmitoyltransferase, EC 2.3.1.21
   L-carnitine + palmitoyl-CoA → CoA + L-palmitoylcarnitine  (peroxisome)
   Genes: CPT1A and CPT2
   Evidence: PMID 1735445, 1988962, 2355017, 6361812, 7892212 Closed in the default model.

244. Fatty Acid Beta Oxidation (C16->C14), Peroxisomal
   CoA + H2O + NAD+ + O2 + palmitoyl-CoA → acetyl-CoA + H+ + H2O2 + myristoyl-CoA + NADH  (peroxisome)
   Genes: ACAA1 and EHHADH and HSD17B4 and ACOX1
   Evidence: PMID 11411544, 7876265 Closed in the default model.

245. Fatty Acid Beta Oxidation (C14->C12), Peroxisomal
   CoA + H2O + myristoyl-CoA + NAD+ + O2 → acetyl-CoA + H+ + H2O2 + lauroyl-CoA + NADH  (peroxisome)
   Genes: ACAA1 and EHHADH and HSD17B4 and ACOX1
   Evidence: PMID 11411544 Closed in the default model.

246. Fatty Acid Beta Oxidation (C12->C10), Peroxisomal
   CoA + H2O + lauroyl-CoA + NAD+ + O2 → acetyl-CoA + decanoyl-CoA + H+ + H2O2 + NADH  (peroxisome)
   Genes: ACAA1 and EHHADH and HSD17B4 and ACOX1
   Evidence: PMID 11411544 Closed in the default model.

247. Fatty Acid Beta Oxidation (C10->C8), Peroxisomal
   CoA + decanoyl-CoA + H2O + NAD+ + O2 → acetyl-CoA + H+ + H2O2 + NADH + octanoyl-CoA  (peroxisome)
   Genes: ACAA1 and EHHADH and HSD17B4 and ACOX1
   Evidence: PMID 11411544 Closed in the default model.

248. Fatty Acid Beta Oxidation (C24->C22), Peroxisomal
   CoA + H2O + NAD+ + O2 + tetracosanoyl-CoA → acetyl-CoA + docosanoyl-CoA + H+ + H2O2 + NADH  (peroxisome)
   Genes: ACAA1 and EHHADH and HSD17B4 and ACOX1
   Evidence: PMID 2117919 Closed in the default model.

249. Fatty Acid Beta Oxidation (C22->C20), Peroxisomal
   CoA + docosanoyl-CoA + H2O + NAD+ + O2 → acetyl-CoA + eicosanoyl-CoA + H+ + H2O2 + NADH  (peroxisome)
   Genes: ACAA1 and EHHADH and HSD17B4 and ACOX1
   Evidence: PMID 11124748 Closed in the default model.

250. Heptadecanoate Transport into the Mitochondria, EC 1.1.1.88
   heptadecanoylcarnitine [cytosol] ⇌ heptadecanoylcarnitine [mitochondria]
   Genes: SLC25A20
   Evidence: PMID 14598172

251. Lecithin-Cholesterol Acyltransferase, EC 2.3.1.43
   cholesterol + PC-LD pool → cholesterol-ester pool + 2-lysolecithin pool  (extracellular)
   Genes: LCAT
   Evidence: PMID 11435418, 11966470

252. Transport into the Mitochondria (Carnitine), EC 4.4.1.5
   (6Z,9Z)-octadecadienoylcarnitine [cytosol] ⇌ (6Z,9Z)-octadecadienoylcarnitine [mitochondria]
   Genes: SLC25A20

253. Transport into the Mitochondria (Carnitine)
   linoleic-carnitine [cytosol] ⇌ linoleic-carnitine [mitochondria]
   Genes: SLC25A20

254. Transport into the Mitochondria (Carnitine)
   gamma-linolenoylcarnitine [cytosol] ⇌ gamma-linolenoylcarnitine [mitochondria]
   Genes: SLC25A20

255. Transport into the Cytosol from Peroxisome (Carnitine)
   O-propanoylcarnitine [peroxisome] → O-propanoylcarnitine [cytosol]
   Evidence: PMID 7654220 Closed in the default model.

256. Transport into the Mitochondria from Cytosol (Carnitine)
   O-propanoylcarnitine [cytosol] ⇌ O-propanoylcarnitine [mitochondria]
   Genes: SLC25A20
   Evidence: PMID 7654220

257. Pentadecanoate Transport into the Mitochondria, EC 4.2.1.17
   pentadecanoylcarnitine [cytosol] ⇌ pentadecanoylcarnitine [mitochondria]
   Genes: SLC25A20
   Evidence: PMID 14598172

258. Transport into the Mitochondria (Carnitine), EC 2.4.99.7
   (6Z,9Z,12Z,15Z)-octadecatetraenoylcarnitine [cytosol] ⇌ (6Z,9Z,12Z,15Z)-octadecatetraenoylcarnitine [mitochondria]
   Genes: SLC25A20

259. Transport into the Mitochondria (Carnitine)
   (9Z,12Z,15Z,18Z,21Z)-tetracosapentaenoylcarnitine [cytosol] ⇌ (9Z,12Z,15Z,18Z,21Z)-tetracosapentaenoylcarnitine [mitochondria]
   Genes: SLC25A20

260. Transport into the Mitochondria (Carnitine), EC 3.6.1.15
   (6Z,9Z,12Z,15Z,18Z)-tetracosapentaenoylcarnitine [cytosol] ⇌ (6Z,9Z,12Z,15Z,18Z)-tetracosapentaenoylcarnitine [mitochondria]
   Genes: SLC25A20

261. Transport into the Mitochondria (Carnitine)
   (9Z,12Z,15Z,18Z)-tetracosatetraenoylcarnitine [cytosol] ⇌ (9Z,12Z,15Z,18Z)-tetracosatetraenoylcarnitine [mitochondria]
   Genes: SLC25A20

262. Transport into the Mitochondria (Carnitine), EC 1.11.1.7
   (5Z,8Z,11Z,14Z,17Z)-eicosapentaenoylcarnitine [cytosol] ⇌ (5Z,8Z,11Z,14Z,17Z)-eicosapentaenoylcarnitine [mitochondria]
   Genes: SLC25A20

263. Transport into the Mitochondria (Carnitine), EC 2.7.1.28
   tetradecenoylcarnitine(5) [cytosol] ⇌ tetradecenoylcarnitine(5) [mitochondria]
   Genes: SLC25A20

264. Palmitoyl Coenzyme A:L-Carnitine O-Palmitoyltransferase, EC 2.3.1.21
   L-carnitine + linoleoyl-CoA → CoA + linoleic-carnitine  (peroxisome)
   Genes: CPT1A and CPT2
   Evidence: PMID 1735445, 1988962, 2355017, 6361812, 7892212 Closed in the default model.

265. Long-Chain-Fatty-Acid---Coa Ligase, EC 6.2.1.3
   ATP + CoA + palmitolate → AMP + PPi + (2E)-hexadecenoyl-CoA  (endoplasmic reticulum)
   Genes: ACSL4 or ACSL3 or ACSBG2 or SLC27A2 or ACSL1 or ACSL6 or ACSL5
   Evidence: PMID 8584017

266. Long-Chain-Fatty-Acid---Coa Ligase, EC 6.2.1.3
   ATP + CoA + palmitolate → AMP + PPi + (2E)-hexadecenoyl-CoA  (cytosol)
   Genes: ACSL4 or ACSL3 or ACSBG2 or SLC27A2 or ACSL1 or ACSL6 or ACSL5
   Evidence: PMID 8584017

267. Long-Chain-Fatty-Acid---Coa Ligase, EC 6.2.1.3
   ATP + CoA + 8 H+ + stearidonic acid → AMP + PPi + stearoyl-CoA  (endoplasmic reticulum)
   Genes: ACSL4 or ACSL3 or ACSBG2 or SLC27A2 or ACSL1 or ACSL6 or ACSL5
   Evidence: PMID 8584017

268. Long-Chain-Fatty-Acid---Coa Ligase, EC 6.2.1.3
   ATP + CoA + linolenate → AMP + gamma-linolenoyl-CoA + PPi  (endoplasmic reticulum)
   Genes: ACSL4 or ACSL3 or ACSBG2 or SLC27A2 or ACSL1 or ACSL6 or ACSL5
   Evidence: PMID 8584017

269. Long-Chain-Acyl Coenzyme A Dehydrogenase, EC 2.3.1.86
   3-oxooleoyl-CoA + CoA → acetyl-CoA + palmitoleoyl-CoA  (mitochondria)
   Genes: (HADHB and ACAA2) or (ACAA1 and HADHB)

270. RE1516X, EC 1.3.99.13
   FAD + linoleoyl-CoA ⇌ FADH2 + trans,cis,cis-2,9,12-octadecatrienoyl-CoA  (peroxisome)
   Genes: ACOX3 or ACOX1
   Evidence: PMID 10407780, 11356167, 8973539

271. RE1517X, EC 1.3.99.13
   cis,cis-palmito-7,10-dienoyl-CoA + FAD ⇌ FADH2 + trans,cis,cis-2,7,10-hexadecatrienoyl-CoA  (peroxisome)
   Genes: ACOX3 or ACOX1
   Evidence: PMID 10407780, 11356167, 8973539

272. RE1518X, EC 1.3.99.13
   cis,cis-myristo-5,8-dienoyl-CoA + FAD ⇌ FADH2 + trans-2-cis,cis-5,8-tetradecatrienoyl-CoA  (peroxisome)
   Genes: ACOX3 or ACOX1
   Evidence: PMID 10407780, 11356167, 8973539

273. Long-Chain-Fatty-Acid- Coenzyme A Ligase, EC 6.2.1.3
   ATP + CoA + palmitolate → AMP + palmitoleoyl-CoA + PPi  (mitochondria)
   Genes: ACSL4 or ACSL3 or ACSL1 or ACSL6 or ACSL5
   Evidence: PMID 10479480, 9784915

274. RE2913X, EC 1.3.99.3
   FAD + palmitoleoyl-CoA ⇌ FADH2 + trans,cis-hexadeca-2,9-dienoyl-CoA  (peroxisome)
   Genes: ACOX3 or ACOX1
   Evidence: PMID 1047780, 11135616, 8973539

275. RE2914X, EC 1.3.99.3
   (7Z)-tetradecenoyl-CoA + FAD ⇌ FADH2 + trans,cis-myristo-2,7-dienoyl-CoA  (peroxisome)
   Genes: ACOX3 or ACOX1
   Evidence: PMID 1047780, 11135616, 8973539

276. Acyl Coenzyme A Oxidase, EC 1.3.3.6
   cis,cis-myristo-5,8-dienoyl-CoA + O2 → H2O2 + trans-2-cis,cis-5,8-tetradecatrienoyl-CoA  (mitochondria)
   Genes: ACOX1
   Evidence: PMID 10407780, 7775433 Closed in the default model.

277. Dodecenoyl Coenzyme A Isomerase, EC 5.3.3.8
   trans-2-cis,cis-5,8-tetradecatrienoyl-CoA ⇌ (3E,5Z,8Z)-Tetradecatrienoyl Coenzyme A  (mitochondria)
   Genes: EHHADH or ECI1 or ECI2
   Evidence: PMID 10407780, 7775433

278. RE3000M, EC 2.3.1.16
   (3E,5Z,8Z)-Tetradecatrienoyl Coenzyme A ⇌ Trans-2-Cis,Cis-4,8-Tetradecatrienoyl Coenzyme A  (mitochondria)
   Genes: ECH1
   Evidence: PMID 10407780, 7775433

279. 2,4-Dienoyl Coenzyme A Reductase (NADPH), EC 1.3.1.34
   H+ + NADPH + Trans-2-Cis,Cis-4,8-Tetradecatrienoyl Coenzyme A ⇌ NADP+ + Trans-3-Cis-8-Tetradecadienoyl Coenzyme A  (mitochondria)
   Genes: DECR1
   Evidence: PMID 10407780, 7775433

280. Dodecenoyl Coenzyme A Isomerase, EC 5.3.3.8
   Trans-2-Cis-8-Tetradecadienoyl Coenzyme A ⇌ Trans-3-Cis-8-Tetradecadienoyl Coenzyme A  (mitochondria)
   Genes: EHHADH or ECI1 or ECI2
   Evidence: PMID 10407780, 7775433

281. Enoyl Coenzyme A Hydratase, EC 4.2.1.17
   H2O + Trans-2-Cis-8-Tetradecadienoyl Coenzyme A ⇌ (3S)-3-Hydroxy-Cis-8-Tetradecenoyl Coenzyme A  (mitochondria)
   Genes: HADHA or EHHADH or ECHS1 or HADHB
   Evidence: PMID 10407780, 7775433

282. 3-Hydroxyacyl Coenzyme A Dehydrogenase, EC 1.1.1.35
   NAD+ + (3S)-3-Hydroxy-Cis-8-Tetradecenoyl Coenzyme A ⇌ H+ + NADH + 3-Oxo-Cis-8-Tetradecenoyl Coenzyme A  (mitochondria)
   Genes: HSD17B10 or EHHADH or HSD17B4 or HADH
   Evidence: PMID 10407780, 7775433

283. Phytanate- Coenzyme A Ligase, EC 6.2.1.24
   ATP + CoA + phytanic acid ⇌ AMP + PPi + 3(S)-Phytanoyl Coenzyme A  (peroxisome)
   Genes: SLC27A2
   Evidence: PMID 11356164

284. Phytanoyl Coenzyme A Dioxygenase, EC 1.14.11.18
   AKG + O2 + 3(S)-Phytanoyl Coenzyme A → CO2 + succinate + 3(S)-2-Hydroxyphytanoyl Coenzyme A  (peroxisome)
   Genes: PHYH
   Evidence: PMID 8954107

285. RE3072X, EC 1.2.1.3
   3(S)-2-Hydroxyphytanoyl Coenzyme A ⇌ 2(S)-pristanal + formyl-CoA  (peroxisome)
   Genes: HACL1
   Evidence: PMID 10468558

286. Long-Chain-Aldehyde Dehydrogenase, EC 1.2.1.48
   2(S)-pristanal + H2O + NAD+ ⇌ 2 H+ + NADH + pristanic acid  (peroxisome)
   Evidence: PMID 11356164, 9662422

287. Long-Chain-Fatty-Acid- Coenzyme A Ligase, EC 6.2.1.3
   ATP + CoA + pristanic acid ⇌ (2S)-pristanoyl-CoA + AMP + PPi  (peroxisome)
   Genes: ACSL4 or ACSL3 or SLC27A2 or ACSL1 or ACSL6 or ACSL5
   Evidence: PMID 11060359, 11356164

288. Fatty Acid Activation (C15), Peroxisomal
   ATP + CoA + pristanic acid → AMP + PPi + Pristanoyl Coenzyme A  (peroxisome)
   Genes: SLC27A2
   Evidence: PMID 11591435, 10198260

289. Peroxisomal Lumped Long Chain Fatty Acid Oxidation, EC 3.1.4.17
   3 CoA + 3 H2O + 3 NAD+ + 2 O2 + Pristanoyl Coenzyme A → acetyl-CoA + 5 H+ + 2 H2O2 + 3 NADH + 2 propanoyl-CoA + 4,8-Dimethylnonanoyl Coenzyme A  (peroxisome)
   Genes: ACAA1 and ACOX3 and EHHADH and HSD17B4
   Evidence: PMID 11591435, 12814641, 15599942, 1679347, 7487879, 8188243

290. Carnitine Dimethyl Nonanoyl Transferase, Revsible, Peroxisomal, EC 2.3.1.7
   L-carnitine + 4,8-Dimethylnonanoyl Coenzyme A ⇌ CoA + 4,8-dimethylnonanoylcarnitine  (peroxisome)
   Genes: CROT or CRAT
   Evidence: PMID 15464416, 7829107

291. Peroxisomal Acyl Coenzyme A Thioesterase
   H2O + Pristanoyl Coenzyme A → CoA + H+ + pristanic acid  (peroxisome)
   Genes: ACOT2
   Evidence: PMID 10944470 Closed in the default model.

292. Fatty Acid Beta Oxidation (C15Br->C13Br), Peroxisomal
   CoA + H2O + NAD+ + O2 + Pristanoyl Coenzyme A → 4,8,12-trimethyltridecanoyl-CoA + H+ + H2O2 + NADH + propanoyl-CoA  (peroxisome)
   Genes: ACAA1 and ACOX3 and EHHADH and HSD17B4
   Evidence: PMID 11591435

293. Fatty Acid Beta Oxidation (C13Br->C11Br), Peroxisomal
   4,8,12-trimethyltridecanoyl-CoA + CoA + H2O + NAD+ + O2 → acetyl-CoA + H+ + H2O2 + NADH + 2,6,10-Trimethyl Undecanoyl Coenzyme A  (peroxisome)
   Genes: ACAA1 and ACOX3 and EHHADH and HSD17B4
   Evidence: PMID 11591435

294. Fatty Acid Beta Oxidation (C11Br->C9Br), Peroxisomal
   CoA + H2O + NAD+ + O2 + 2,6,10-Trimethyl Undecanoyl Coenzyme A → H+ + H2O2 + NADH + propanoyl-CoA + 4,8-Dimethylnonanoyl Coenzyme A  (peroxisome)
   Genes: ACAA1 and ACOX3 and EHHADH and HSD17B4
   Evidence: PMID 11591435

295. RE3110R, EC 3.3.2.9
   (6Z,9Z,12Z,15Z)-octadecatetraenoyl-CoA + H+ + malonyl-CoA → CO2 + CoA + 3-keto-eicosa-8,11,14,17-all-cis-tetraenoyl-CoA  (endoplasmic reticulum)
   Genes: ELOVL5 or ELOVL1 or ELOVL6 or ELOVL2
   Evidence: PMID 10970790 Closed in the default model.

296. RE3112R, EC 3.1.3.59
   H+ + NADPH + 3-keto-eicosa-8,11,14,17-all-cis-tetraenoyl-CoA → NADP+ + 3(S)-hydroxy-all-cis-8,11,14,17-eicosatetraenoyl-CoA  (endoplasmic reticulum)
   Genes: ELOVL1
   Evidence: PMID 10970790 Closed in the default model.

297. RE3113R
   3(S)-hydroxy-all-cis-8,11,14,17-eicosatetraenoyl-CoA → H2O + eicosa-(2E,8Z,11Z,14Z,17Z)-pentaenoyl-CoA  (endoplasmic reticulum)
   Genes: ELOVL1
   Evidence: PMID 10970790 Closed in the default model.

298. RE3106R
   H+ + NADPH + eicosa-(2E,8Z,11Z,14Z,17Z)-pentaenoyl-CoA → (8Z,11Z,14Z,17Z)-eicosatetraenoyl-CoA + NADP+  (endoplasmic reticulum)
   Genes: ELOVL1
   Evidence: PMID 10970790 Closed in the default model.

299. RE3170R
   (8Z,11Z,14Z,17Z)-eicosatetraenoyl-CoA + H+ + malonyl-CoA → CO2 + CoA + 3-oxo-docosa-10,13,16,19-all-cis-tetraenoyl-CoA  (endoplasmic reticulum)
   Genes: ELOVL5 or ELOVL1 or ELOVL6 or ELOVL2
   Evidence: PMID 10970790 Closed in the default model.

300. RE3171R, EC 6.2.1.3
   H+ + NADPH + 3-oxo-docosa-10,13,16,19-all-cis-tetraenoyl-CoA → NADP+ + 3(S)-hydroxy-docosa-10,13,16,19-all-cis-tetraenoyl-CoA  (endoplasmic reticulum)
   Genes: ELOVL1
   Evidence: PMID 10970790 Closed in the default model.

301. RE3172R
   3(S)-hydroxy-docosa-10,13,16,19-all-cis-tetraenoyl-CoA → H2O + trans,cis,cis,cis,cis-2,10,13,16,19-docosapentaenoyl-CoA  (endoplasmic reticulum)
   Genes: ELOVL1
   Evidence: PMID 10970790 Closed in the default model.

302. RE3169R, EC 1.1.1.35
   H+ + NADPH + trans,cis,cis,cis,cis-2,10,13,16,19-docosapentaenoyl-CoA → 10,13,16,19-docosatetraenoyl-CoA + NADP+  (endoplasmic reticulum)
   Genes: ELOVL1
   Evidence: PMID 10970790 Closed in the default model.

303. RE3174R
   10,13,16,19-docosatetraenoyl-CoA + H+ + malonyl-CoA → CO2 + CoA + 3-oxo-tetracosa-12,15,18,21-all-cis-tetraenoyl-CoA  (endoplasmic reticulum)
   Genes: ELOVL5 or ELOVL1 or ELOVL6 or ELOVL2
   Evidence: PMID 10970790 Closed in the default model.

304. RE3175R
   H+ + NADPH + 3-oxo-tetracosa-12,15,18,21-all-cis-tetraenoyl-CoA → NADP+ + 3(S)-hydroxy-tetracosa-12,15,18,21-all-cis-tetraenoyl-CoA  (endoplasmic reticulum)
   Genes: ELOVL1
   Evidence: PMID 10970790 Closed in the default model.

305. RE3176R
   3(S)-hydroxy-tetracosa-12,15,18,21-all-cis-tetraenoyl-CoA → H2O + trans,cis,cis,cis,cis-2,12,15,18,21-tetracosapentaenoyl-CoA  (endoplasmic reticulum)
   Genes: ELOVL1
   Evidence: PMID 10970790 Closed in the default model.

306. RE3173R
   H+ + NADPH + trans,cis,cis,cis,cis-2,12,15,18,21-tetracosapentaenoyl-CoA → 12,15,18,21-tetracosatetraenoyl-CoA + NADP+  (endoplasmic reticulum)
   Genes: ELOVL1
   Evidence: PMID 10970790 Closed in the default model.